SRR9205690.asm1 (Gibbons-Lab/2021_microbiome_course_data): Murein Biosynthesis
Organism: an organism or community that the file does not name
8 reactions and 5 genes.
The model file names no subsystems; reactions are grouped by the subsystem or pathway that their identifiers have in BiGG, VMH, KEGG or MetaCyc, so a group may be only a fragment of its pathway.

1. Murein polymerizing transglycosylase
   2 Undecaprenyl-diphospho-N-acetylmuramoyl-(N-acetylglucosamine)-L-ala-D-glu-meso-2,6-diaminopimeloyl-D-ala-D-ala [cytosol] => 2 H+ [cytosol] + Two linked disacharide pentapeptide murein units (uncrosslinked, middle of chain) [periplasm] + 2 Undecaprenyl diphosphate [cytosol]
   Genes: k141_32_23 or k141_35_215 or k141_62_414 or (k141_32_23 and k141_35_215) or (k141_35_215 and k141_62_414)
   MetaNetX MNXR143249

2. Murein crosslinking transpeptidase 1A:(A2pm->D-ala) (periplasm)
   Two linked disacharide pentapeptide murein units (uncrosslinked, middle of chain) => D-Alanine + Two disacharide linked murein units, pentapeptide crosslinked tetrapeptide (A2pm->D-ala) (middle of chain)  (periplasm)
   Genes: k141_35_216 or k141_43_81 or k141_62_414 or (k141_43_81 and k141_62_414)
   MetaNetX MNXR101426

3. Murein L,D-carboxypeptidase (murein5px4p) (periplasm), EC 3.4.17.13
   H2O + Two disacharide linked murein units, pentapeptide crosslinked tetrapeptide (A2pm->D-ala) (middle of chain) => D-Alanyl-D-alanine + Two disacharide linked murein units, tripeptide crosslinked tetrapeptide (A2pm->D-ala) (middle of chain)  (periplasm)
   MetaNetX MNXR143237

4. Murein crosslinking transpeptidase 1B:(A2pm->A2pm) (periplasm)
   Two linked disacharide pentapeptide murein units (uncrosslinked, middle of chain) => D-Alanyl-D-alanine + Two disacharide linked murein units, pentapeptide corsslinked tripeptide (A2pm->A2pm) (middle of chain)  (periplasm)
   Genes: k141_35_216 or k141_43_81 or k141_62_414
   MetaNetX MNXR143204

5. Murein L,D-carboxypeptidase (murein5px3p) (periplasm), EC 3.4.17.13
   H2O + Two disacharide linked murein units, pentapeptide corsslinked tripeptide (A2pm->A2pm) (middle of chain) => D-Alanyl-D-alanine + Two disacharide linked murein units, tripeptide crosslinked tripeptide (A2pm->A2pm) (middle of chain)  (periplasm)
   MetaNetX MNXR143241

6. Murein polymerizing transglycosylase 2 (three linked units)
   Two linked disacharide pentapeptide murein units (uncrosslinked, middle of chain) [periplasm] + Undecaprenyl-diphospho-N-acetylmuramoyl-(N-acetylglucosamine)-L-ala-D-glu-meso-2,6-diaminopimeloyl-D-ala-D-ala [cytosol] => H+ [cytosol] + Three linked disacharide pentapeptide murein units (uncrosslinked, middle of chain) [periplasm] + Undecaprenyl diphosphate [cytosol]
   Genes: k141_32_23 or k141_35_215 or k141_62_414 or (k141_32_23 and k141_35_215) or (k141_35_215 and k141_62_414)
   MetaNetX MNXR143250

7. Murein crosslinking transpeptidase 1A:(A2pm->D-ala) (periplasm)
   Three linked disacharide pentapeptide murein units (uncrosslinked, middle of chain) => 2 D-Alanine + Three disacharide linked murein units (pentapeptide crosslinked tetrapeptide (A2pm->D-ala) tetrapeptide corsslinked tetrapeptide (A2pm->D-ala)) (middle of chain)  (periplasm)
   Genes: k141_35_216 or k141_43_81 or k141_62_414 or (k141_43_81 and k141_62_414)
   MetaNetX MNXR143205

8. Murein D,D-carboxypeptidase (murein5px4px4p) (periplasm), EC 3.4.16.4
   H2O + Three disacharide linked murein units (pentapeptide crosslinked tetrapeptide (A2pm->D-ala) tetrapeptide corsslinked tetrapeptide (A2pm->D-ala)) (middle of chain) => D-Alanine + Three disacharide linked murein units (tetrapeptide crosslinked tetrapeptide (A2pm->D-ala) & tetrapeptide corsslinked tetrapeptide (A2pm->D-ala)) (middle of chain)  (periplasm)
   MetaNetX MNXR143207